Sterol Biosynthesis in Burkholderia gladioli
Subsystem of Burkholderia.gladioli_4_model (LanCong07/maize), a genome-scale metabolic model of Burkholderia gladioli. It holds 4 reactions.
The model file names no subsystems; reactions are grouped by the subsystem or pathway that their identifiers have in BiGG, VMH, KEGG or MetaCyc, so a group may be only a fragment of its pathway.

reaction | equation | compartment | EC | gene rule | PMID
Hydroxymethylglutaryl CoA reductase | CoA + R Mevalonate + 2 NADP+ <=> 2 H+ + Hydroxymethylglutaryl CoA + 2 NADPH | cytosol | 1.1.1.34 | - | -
Mevalonate kinase  gtp | GTP + R Mevalonate => R 5 Phosphomevalonate + GDP + H+ | cytosol | 2.7.1.36 | - | -
Phosphomevalonate kinase | R 5 Phosphomevalonate + ATP => R 5 Diphosphomevalonate + ADP | cytosol | 2.7.4.2 | - | -
Diphosphomevalonate decarboxylase | R 5 Diphosphomevalonate + ATP => ADP + CO2 + Isopentenyl diphosphate + Phosphate | cytosol | 4.1.1.33 | - | -